Sulfur metabolism - Pseudomonas sp. DY-1
KEGG pathway psdy00920
Organism: Pseudomonas sp. DY-1 (Prokaryotes > Bacteria > other Gammaproteobacteria > Pseudomonas)
Derived from the reference map by orthology, which does not show that the pathway is active here.
Only part of this genome's gene assignments is listed here.
Class: Metabolism > Energy metabolism

Cysteine biosynthesis, serine => cysteine (module M00021, complete in this genome):
1) L-Serine => O-Acetyl-L-serine. L-Serine + Acetyl-CoA <=> O-Acetyl-L-serine + CoA (R00586, EC 2.3.1.30). Catalysed by serine O-acetyltransferase: cysE (D6Z43_14170).
2) O-Acetyl-L-serine + Hydrogen sulfide => L-Cysteine. O-Acetyl-L-serine + Hydrogen sulfide <=> L-Cysteine + Acetate (R00897, EC 2.5.1.47). Catalysed by cysteine synthase: cysK (D6Z43_10710).

Further reactions:
- Sulfate <=> Adenylyl sulfate. ATP + Sulfate <=> Diphosphate + Adenylyl sulfate (R00529, EC 2.7.7.4). Catalysed by bifunctional enzyme CysN/CysC: cysN (D6Z43_14595); sulfate adenylyltransferase subunit 2: cysD (D6Z43_14600), cysD (D6Z43_26915).
- Adenylyl sulfate => 3'-Phosphoadenylyl sulfate. ATP + Adenylyl sulfate <=> ADP + 3'-Phosphoadenylyl sulfate (R00509, EC 2.7.1.25). Catalysed by bifunctional enzyme CysN/CysC: cysN.
- Alkanesulfonate => Sulfite. Alkanesulfonate + Reduced FMN + Oxygen <=> Aldehyde + FMN + Sulfite + H2O (R07210, EC 1.14.14.5). Catalysed by alkanesulfonate monooxygenase: ssuD (D6Z43_01100), ssuD (D6Z43_19065).
- Methanesulfonic acid => Sulfite. Methanesulfonic acid + Reduced FMN + Oxygen <=> FMN + Sulfite + H2O + Formaldehyde (R10206, EC 1.14.14.34, 1.14.14.5). Catalysed by alkanesulfonate monooxygenase: ssuD.

Modules complete in this genome:
- Cysteine biosynthesis, serine => cysteine (M00021)
